One subsystem of KBase model GCF_000093085.1, a genome-scale metabolic model of [Bacillus] selenitireducens MLS10: 9 reactions and 5 genes.
The model file names no subsystems; reactions are grouped by the subsystem or pathway that their identifiers have in BiGG, VMH, KEGG or MetaCyc, so a group may be only a fragment of its pathway.

reaction | equation | compartment | EC | gene rule | PMID
D-ribulose 5-phosphate formate-lyase (L-3,4-dihydroxybutan-2-one 4-phosphate-forming) | D-Ribulose5-phosphate → Formate + H+ + 3-4-dihydroxy-2-butanone4-phosphate | cytosol | 4.1.99.12 | BSEL_RS11140 | -
5-amino-6-(D-ribitylamino)uracil butanedionetransferase | 4--1-D-Ribitylamino-5-aminouracil + 3-4-dihydroxy-2-butanone4-phosphate ⇌ 2 H2O + Phosphate + H+ + 6-7-Dimethyl-8--1-D-ribityllumazine | cytosol | 2.5.1.78 | BSEL_RS11135 | -
6,7-Dimethyl-8-(1-D-ribityl)lumazine:6,7-dimethyl-8-(1-D-ribityl)lumazine 2,3-butanediyltransferase | H+ + 2 6-7-Dimethyl-8--1-D-ribityllumazine → Riboflavin + 4--1-D-Ribitylamino-5-aminouracil | cytosol | 2.5.1.9 | BSEL_RS11145 | -
ATP:riboflavin 5'-phosphotransferase | ATP + Riboflavin ⇌ ADP + FMN + H+ | cytosol | 2.7.1.26 | BSEL_RS09180 | -
ATP:FMN adenylyltransferase | ATP + FMN → PPi + FAD | cytosol | 2.7.7.2 | BSEL_RS09180 | -
GTP 7,8-8,9-dihydrolase (diphosphate-forming) | 3 H2O + GTP → PPi + Formate + 3 H+ + 2,5-Diamino-6-(5'-phosphoribosylamino)-4-pyrimidineone | cytosol | 3.5.4.25 | BSEL_RS11140 | -
2,5-Diamino-6-hydroxy-4-(5-phosphoribosylamino)-pyrimidine 2-aminohydrolase | H2O + H+ + 2,5-Diamino-6-(5'-phosphoribosylamino)-4-pyrimidineone → NH3 + 5-Amino-6--5-phosphoribosylaminouracil | cytosol | 3.5.4.26 | BSEL_RS11150 | -
5-amino-6-(5-phosphoribitylamino)uracil:NADP+ 1'-oxidoreductase | NADP + 5-Amino-6--5-phosphoribitylaminouracil ⇌ NADPH + H+ + 5-Amino-6--5-phosphoribosylaminouracil | cytosol | 1.1.1.193 | BSEL_RS11150 | -
pyrimidine phosphatase | H2O + 5-Amino-6--5-phosphoribitylaminouracil → Phosphate + 4--1-D-Ribitylamino-5-aminouracil | cytosol | 3.1.3.-, 3.1.3.104 | - | -

Genes: BSEL_RS11140, BSEL_RS09180, BSEL_RS11135, BSEL_RS11145, BSEL_RS11150

Subsystem: Riboflavin metabolism